Nitrogen metabolism in Methylocystis bryophila
Subsystem of mbry_add_from_modelseed_3_2 (xinlia/BuildGEM), a genome-scale metabolic model of Methylocystis bryophila. It holds 8 reactions.
The model file names no subsystems; reactions are grouped by the subsystem or pathway that their identifiers have in BiGG, VMH, KEGG or MetaCyc, so a group may be only a fragment of its pathway.

- Ethylnitronate + O2 + H+ + FMNH2 <=> H2O + FMN + Acetaldehyde + Nitrite in the cytosol. ethylnitronate:oxygen 2-oxidoreductase (nitrite-forming) (EC 1.13.12.16), no gene assigned.
- Nitrite + H2O + A <=> Nitrate + AH2 in the cytosol. nitrite:acceptor oxidoreductase (EC 1.7.99.4), no gene assigned.
- H2O + NAD + NH3 => Hydroxylamine + NADH + 2 H+ in the cytosol. ammonia:NAD+ oxidoreductase (EC 1.7.1.10, 1.7.99.1), no gene assigned.
- 2 H2O + 3 NAD + NH3 => 3 NADH + 4 H+ + Nitrite in the cytosol. ammonium-hydroxide:NADP+ oxidoreductase (EC 1.6.6.-, 1.7.1.15, 1.7.1.4), no gene assigned.
- N2 + 16 H2O + 16 ATP + 8 Reducedferredoxin => H2 + 16 ADP + 16 Phosphate + 2 NH3 + 6 H+ + 8 Oxidizedferredoxin in the cytosol. reduced ferredoxin:dinitrogen oxidoreductase (ATP-hydrolysing) (EC 1.18.6.1), no gene assigned.
- O2 + NH3 + QH2 => H2O + H+ + Hydroxylamine + Q in the cytosol. ammonia,ubiquinol:oxygen oxidoreductase (EC 1.14.99.39), no gene assigned.
- H+ + H2CO3 => H2O + CO2 in the cytosol. carbonate hydro-lyase (carbon-dioxide-forming) (EC 4.2.1.1), no gene assigned.
- 2 H2O + 3 NADP + NH3 => 3 NADPH + 4 H+ + Nitrite in the cytosol. Nitrite reductase (NAD(P)H) (EC 1.7.1.4), no gene assigned.